One subsystem of KBase model GCF_000175215.2, a genome-scale metabolic model of Asticcacaulis excentricus CB 48: 10 reactions.
The model file names no subsystems; reactions are grouped by the subsystem or pathway that their identifiers have in BiGG, VMH, KEGG or MetaCyc, so a group may be only a fragment of its pathway.

reaction | equation | compartment | EC | gene rule | PMID
LPS heptose kinase I (LPS core synthesis) | ATP + heptosyl-heptosyl-kdo2-lipidA => ADP + 4 H+ + phospho-heptosyl-heptosyl-kdo2-lipidA | cytosol | - | - | -
heptosyltransferase III (LPS core synthesis) | ADP-L-glycero-D-manno-heptose + phospho-heptosyl-heptosyl-kdo2-lipidA => ADP + heptosyl-phospho-heptosyl-heptosyl-kdo2-lipidA | cytosol | - | - | -
LPS heptose kinase II (LPS core synthesis) | ATP + heptosyl-phospho-heptosyl-heptosyl-kdo2-lipidA => ADP + H+ + phospho-heptosyl-phospho-heptosyl-heptosyl-kdo2-lipidA | cytosol | - | - | -
3-deoxy-D-manno-octulosonic acid transferase III (LPS core biosynthesis) | CMP-KDO + phospho-heptosyl-phospho-heptosyl-heptosyl-kdo2-lipidA => CMP + H+ + kdo-phospho-heptosyl-phospho-heptosyl-heptosyl-kdo2-lipidA | cytosol | - | - | -
rhamnosyltransferase I (LPS core biosynthesis) | 4 H+ + dTDP-rhamnose + kdo-phospho-heptosyl-phospho-heptosyl-heptosyl-kdo2-lipidA => dTDP + inner core oligosaccharide lipid A | cytosol | - | - | -
glucosyltransferase I (LPS core synthesis) | UDP-glucose + inner core oligosaccharide lipid A => UDP + 4 H+ + glucosyl-inner core oligosaccharide lipid A | cytosol | - | - | -
galactosyltransferase I (LPS core synthesis) | UDP-glucose + glucosyl-inner core oligosaccharide lipid A => UDP + galactosyl-glucosyl-inner core oligosaccharide lipid A | cytosol | - | - | -
glucosyltransferase II (LPS core synthesis) | UDP-glucose + galactosyl-glucosyl-inner core oligosaccharide lipid A => UDP + glucosyl-galactosyl-glucosyl-inner core oligosaccharide lipid A | cytosol | - | - | -
glucosyltransferase III (LPS core synthesis) | UDP-glucose + glucosyl-galactosyl-glucosyl-inner core oligosaccharide lipid A => UDP + glucosyl-glucosyl-galactosyl-glucosyl-inner core oligosaccharide lipid A | cytosol | - | - | -
heptosyltransferase IV (LPS core synthesis) | ADP-L-glycero-D-manno-heptose + glucosyl-glucosyl-galactosyl-glucosyl-inner core oligosaccharide lipid A => ADP + core oligosaccharide lipid A | cytosol | - | - | -

Subsystem: Lipopolysaccharide Biosynthesis / Recycling